One subsystem of Lactobacillus brevis DmCS_003 (Tjmoutinho/Lactobacillus), a genome-scale metabolic model of Levilactobacillus brevis: 9 reactions and 9 genes.
The model file names no subsystems; reactions are grouped by the subsystem or pathway that their identifiers have in BiGG, VMH, KEGG or MetaCyc, so a group may be only a fragment of its pathway.

1. ATP:(R)-mevalonate 5-phosphotransferase, EC 2.7.1.36
   ATP + Mevalonic acid ⇌ ADP + H+ + 5-phosphomevalonate  (cytosol)
   Genes: 1580__SBML_DOT2SBML_DOT__peg_._220 or 1580__SBML_DOT2SBML_DOT__peg_._1713

2. ATP:(R)-5-phosphomevalonate phosphotransferase, EC 2.7.4.2
   ATP + H+ + 5-phosphomevalonate ⇌ ADP + 5-diphosphomevalonate  (cytosol)
   Genes: 1580__SBML_DOT2SBML_DOT__peg_._222

3. ATP:(R)-5-diphosphomevalonate carboxy-lyase (adding ATP; isopentenyl-diphosphate-forming), EC 4.1.1.33
   ATP + 5-diphosphomevalonate → ADP + Phosphate + CO2 + Isopentenyldiphosphate  (cytosol)
   Genes: 1580__SBML_DOT2SBML_DOT__peg_._221

4. trans,trans-Farnesyl-diphosphate:isopentenyl-diphosphate farnesyltranstransferase, EC 2.5.1.29
   Isopentenyldiphosphate + Farnesyldiphosphate → PPi + H+ + Geranylgeranyl diphosphate  (cytosol)
   Genes: 1580__SBML_DOT2SBML_DOT__peg_._807

5. Isopentenyl-diphosphate delta3-delta2-isomerase, EC 5.3.3.2
   Isopentenyldiphosphate ⇌ DMAPP  (cytosol)
   Genes: 1580__SBML_DOT2SBML_DOT__peg_._223

6. Dimethylallyl-diphosphate:isopentenyl-diphosphate, EC 2.5.1.1
   Isopentenyldiphosphate + DMAPP → PPi + H+ + Geranyldiphosphate  (cytosol)
   Genes: 1580__SBML_DOT2SBML_DOT__peg_._341

7. Geranyl-diphosphate:isopentenyl-diphosphate geranyltrans-transferase, EC 2.5.1.10
   Isopentenyldiphosphate + Geranyldiphosphate → PPi + H+ + Farnesyldiphosphate  (cytosol)
   Genes: 1580__SBML_DOT2SBML_DOT__peg_._341 or 1580__SBML_DOT2SBML_DOT__peg_._341

8. Undecaprenyl diphosphate synthase, EC 2.5.1.31
   8 Isopentenyldiphosphate + Farnesyldiphosphate ⇌ 8 PPi + 8 H+ + Bactoprenyl diphosphate  (cytosol)
   Genes: 1580__SBML_DOT2SBML_DOT__peg_._35

9. (R)-Mevalonate:NAD+ oxidoreductase (CoA-acetylating), EC 1.1.1.88
   2 NAD + CoA + Mevalonic acid ⇌ 2 NADH + 2 H+ + HMG-CoA  (cytosol)
   Genes: 1580__SBML_DOT2SBML_DOT__peg_._2279

Subsystem: Terpenoid backbone biosynthesis